Novobiocin biosynthesis in Dehalococcoides sp. (strain CBDB1)
Subsystem of Path2Models BMID000000140741, a genome-scale metabolic model of Dehalococcoides sp. (strain CBDB1). It holds 2 reactions and 4 genes.
The model assigns no subsystems; reactions are grouped by the KEGG pathway of their KEGG reaction, so a group may be only a fragment of its pathway. Arrows are two-way because the pipeline did not curate directions.

reaction | equation | compartment | EC | gene rule | PMID
MNXR32524_i: L-tyrosine:2-oxoglutarate aminotransferase | 2-oxoglutarate + L-tyrosine zwitterion <-> 3-(4-hydroxyphenyl)pyruvate + L-glutamate | intracellular | 2.6.1.1, 2.6.1.5, 2.6.1.57, 2.6.1.9 | cbdb_A639 or cbdb_A825 | -
MNXR4402_i: Prephenate:NAD+ oxidoreductase(decarboxylating) | prephenate + NAD(+) <-> NADH(2-) + CO(2) + 3-(4-hydroxyphenyl)pyruvate | intracellular | 1.3.1.12, 1.3.1.43, 1.3.1.52 | cbdb_A423 or MetaCyc_GJXW_354_MONOMER | -